Cardiolipin Biosynthesis CL(i-14:0/i-12:0/a-13:0/a-25:0) (SMP0061670, PW062622)

Organism: Homo sapiens
Category: Metabolite Pathway / Disease

Description
Cardiolipin (CL) is an important component of the inner mitochondrial membrane where it constitutes about 20% of the total lipid composition. It is essential for the optimal function of numerous enzymes that are involved in mitochondrial energy metabolism. (Wikipedia) Cardiolipin biosynthesis occurs mainly in the mitochondria, but there also exists an alternative synthesis route for CDP-diacylglycerol that takes place in the endoplasmic reticulum. This second route may supplement this pathway. All membrane-localized enzymes are coloured dark green in the image. First, dihydroxyacetone phosphate (or glycerone phosphate) from glycolysis is used by the cytosolic enzyme glycerol-3-phosphate dehydrogenase [NAD(+)] to synthesize sn-glycerol 3-phosphate. Second, the mitochondrial outer membrane enzyme glycerol-3-phosphate acyltransferase esterifies an acyl-group to the sn-1 position of sn-glycerol 3-phosphate to form 1-acyl-sn-glycerol 3-phosphate (lysophosphatidic acid or LPA). Third, the enzyme 1-acyl-sn-glycerol-3-phosphate acyltransferase converts LPA into phosphatidic acid (PA or 1,2-diacyl-sn-glycerol 3-phosphate) by esterifying an acyl-group to the sn-2 position of the glycerol backbone. PA is then transferred to the inner mitochondrial membrane to continue cardiolipin synthesis. Fourth, magnesium-dependent phosphatidate cytidylyltransferase catalyzes the conversion of PA into CDP-diacylglycerol. Fifth, CDP-diacylglycerol--glycerol-3-phosphate 3-phosphatidyltransferase synthesizes phosphatidylglycerophosphate (PGP). Sixth, phosphatidylglycerophosphatase and protein-tyrosine phosphatase dephosphorylates PGP to form phosphatidylglycerol (PG). Last, cardiolipin synthase catalyzes the synthesis of cardiolipin by transferring a phosphatidyl group from a second CDP-diacylglycerol to PG. It requires a divalent metal cation cofactor. Newly synthesized cardiolipins undergo remodeling, a process carried out by the enzyme tafazzin. A mutated tafazzin gene disrupts this post-synthetic remodeling and causes Barth syndrome (BTHS), an X-linked human disease (PMID: 16973164). BTHS patients seem to lack acyl specificity and consequently, many potential cardiolipin species can exist (PMID: 16226238).

Proteins
Phosphatidate cytidylyltransferase 2 (CDS2, O95674); Cardiolipin synthase (CRLS1, Q9UJA2); CDP-diacylglycerol--glycerol-3-phosphate 3-phosphatidyltransferase, mitochondrial (PGS1, Q32NB8); Glycerol-3-phosphate acyltransferase 1, mitochondrial (GPAM, Q9HCL2); Glycerol-3-phosphate dehydrogenase [NAD(+)], cytoplasmic (GPD1, P21695); Phosphatidylglycerophosphatase and protein-tyrosine phosphatase 1 (PTPMT1, Q8WUK0); 1-acyl-sn-glycerol-3-phosphate acyltransferase epsilon (AGPAT5, Q9NUQ2)

Metabolites
CDP-DG(a-13:0/a-25:0); CDP-DG(i-14:0/i-12:0); CL(i-14:0/i-12:0/a-13:0/a-25:0); Coenzyme A; Cytidine monophosphate; Cytidine triphosphate; Dihydroxyacetone phosphate; Glycerol 3-phosphate; Hydrogen Ion; Isododecanoyl-CoA; Isotetradecanoyl-CoA; LPA(i-14:0/0:0); NAD; NADH; PA(i-14:0/i-12:0); PG(i-14:0/i-12:0); PGP(i-14:0/i-12:0); Phosphate; Pyrophosphate; Water

Reactions
1. NADH + Dihydroxyacetone phosphate + Hydrogen Ion => NAD + Glycerol 3-phosphate; catalysed by Glycerol-3-phosphate dehydrogenase [NAD(+)], cytoplasmic (GPD1)
2. Isotetradecanoyl-CoA + Glycerol 3-phosphate => Coenzyme A + LPA(i-14:0/0:0); catalysed by Glycerol-3-phosphate acyltransferase 1, mitochondrial (GPAM)
3. LPA(i-14:0/0:0) + Isododecanoyl-CoA => Coenzyme A + PA(i-14:0/i-12:0); catalysed by 1-acyl-sn-glycerol-3-phosphate acyltransferase epsilon (AGPAT5)
4. PA(i-14:0/i-12:0) + Cytidine triphosphate => CDP-DG(i-14:0/i-12:0) + Pyrophosphate; catalysed by Phosphatidate cytidylyltransferase 2 (CDS2); EC 2.7.7.41
5. CDP-DG(i-14:0/i-12:0) + Glycerol 3-phosphate => Cytidine monophosphate + PGP(i-14:0/i-12:0); catalysed by CDP-diacylglycerol--glycerol-3-phosphate 3-phosphatidyltransferase, mitochondrial (PGS1); EC 2.7.8.5
6. Water + PGP(i-14:0/i-12:0) => PG(i-14:0/i-12:0) + Phosphate; catalysed by Phosphatidylglycerophosphatase and protein-tyrosine phosphatase 1 (PTPMT1)
7. PG(i-14:0/i-12:0) + CDP-DG(a-13:0/a-25:0) => Cytidine monophosphate + CL(i-14:0/i-12:0/a-13:0/a-25:0); catalysed by Cardiolipin synthase (CRLS1)

Linked pathways
Glycolysis via Dihydroxyacetone phosphate

References
PMID 16678169, PMID 21173190, PMID 22409430, PMID 18238778, PMID 16460752, PMID 24549054, PMID 7772607, PMID 14702039, PMID 17974005